Post-synaptic neuron GSMM (SchroederLabWSU/ecMMU1868-TPS): Oxidative phosphorylation
Organism: Mus musculus
39 reactions and 102 genes.

- ADP [mitochondrion] + 4 H+ [inner mitochondrial compartment] + Orthophosphate [mitochondrion] + 7.69314 prot_G3UX86 [cytoplasm] + 3.38039 prot_P56135 [cytoplasm] + 4.08366 prot_P97450 [cytoplasm] + 2.6915 prot_Q06185 [cytoplasm] + 3.73366 prot_Q9CPQ8 [cytoplasm] + 9.46046 prot_Q9CQQ7 [cytoplasm] + 4.64052 prot_Q9CR84 [cytoplasm] + 6.12712 prot_Q9DCX2 [cytoplasm] => ATP [mitochondrion] + H2O [mitochondrion] + 3 H+ [mitochondrion]. ATP synthase (four protons for one ATP), encoded by Atp5pb and Atp5mc1 and Atp5pf and Atp5me and Nsf and Atp5mg and Atp5mf and Atp5pd.
- ADP [mitochondrion] + 4 H+ [inner mitochondrial compartment] + Orthophosphate [mitochondrion] + 7.69314 prot_G3UX86 [cytoplasm] + 3.38039 prot_P56135 [cytoplasm] + 4.81863 prot_P56384 [cytoplasm] + 4.08366 prot_P97450 [cytoplasm] + 2.6915 prot_Q06185 [cytoplasm] + 3.73366 prot_Q9CPQ8 [cytoplasm] + 9.46046 prot_Q9CQQ7 [cytoplasm] + 6.12712 prot_Q9DCX2 [cytoplasm] => ATP [mitochondrion] + H2O [mitochondrion] + 3 H+ [mitochondrion]. ATP synthase (four protons for one ATP), encoded by Atp5pb and Atp5pf and Atp5me and Nsf and Atp5mc3 and Atp5mg and Atp5mf and Atp5pd.
- ADP [mitochondrion] + 4 H+ [inner mitochondrial compartment] + Orthophosphate [mitochondrion] + 7.69314 prot_G3UX86 [cytoplasm] + 1.48954 prot_G8DXR6 [cytoplasm] + 3.38039 prot_P56135 [cytoplasm] + 5.05752 prot_P56383 [cytoplasm] + 18.3987 prot_P56480 [cytoplasm] + 4.08366 prot_P97450 [cytoplasm] + 19.5271 prot_Q03265 [cytoplasm] + 2.6915 prot_Q06185 [cytoplasm] + 7.63529 prot_Q3TF25 [cytoplasm] + 5.75163 prot_Q4FK74 [cytoplasm] + 10.7471 prot_Q91VR2 [cytoplasm] + 3.73366 prot_Q9CPQ8 [cytoplasm] + 9.46046 prot_Q9CQQ7 [cytoplasm] + 7.60621 prot_Q9CRA7 [cytoplasm] + 6.12712 prot_Q9DCX2 [cytoplasm] => ATP [mitochondrion] + H2O [mitochondrion] + 3 H+ [mitochondrion]. ATP synthase (four protons for one ATP), encoded by Atp5pb and Atp5pf and Atp5me and Nsf and Atp5mg and Atp5mf and Atp5mc2 and Atp5pd and Atp5f1a and Atp5f1b and Atp5f1c and Atp5f1d and Atp5f1e and Dmac2l and Atp5po.
- FADH2 [mitochondrion] + 0.0217728 prot_A0A0U1RNK9 [cytoplasm] + 0.0690617 prot_Q6PF96 [cytoplasm] + 0.0395314 prot_Q99LC5 [cytoplasm] + Ubiquinone-10 [mitochondrion] => FAD [mitochondrion] + Ubiquinol-10 [mitochondrion]. Complex II reaction for respiratory chain, encoded by Etfdh and Etfb and Etfa.
- FADH2 [mitochondrion] + 0.112187 prot_A0A0U1RNK9 [cytoplasm] + 0.203689 prot_Q99LC5 [cytoplasm] + Ubiquinone-10 [mitochondrion] => FAD [mitochondrion] + Ubiquinol-10 [mitochondrion]. Complex II reaction for respiratory chain, encoded by Etfb and Etfa.
- FAD [mitochondrion] + Glycerol 3-Phosphate [mitochondrion] + 0.910841 prot_standard [cytoplasm] => Dihydroxyacetone Phosphate [mitochondrion] + FADH2 [mitochondrion]. Glycerol 3 phosphate dehydrogenase  FAD   mitochondrial (EC 1.1.5.3, 1.1.99.5), no gene assigned.
- 5 H+ [mitochondrion] + NADH [mitochondrion] + 0.035276 prot_A0A087WQR0 [cytoplasm] + 0.0733448 prot_A0A0A6YW30 [cytoplasm] + 0.0482787 prot_A0A0R4J275 [cytoplasm] + 0.0419321 prot_Q4VAE8 [cytoplasm] + 0.0418444 prot_Q9CQZ5 [cytoplasm] + 0.0320124 prot_Q9CQZ6 [cytoplasm] + 0.0129287 prot_Q9EPK3 [cytoplasm] + Ubiquinone-10 [mitochondrion] => 4 H+ [inner mitochondrial compartment] + NAD+ [mitochondrion] + Ubiquinol-10 [mitochondrion]. NADH2 u10mi, encoded by Ndufb9 and Ndufs2 and Ndufs1 and Ndufa6 and Ndufa12 and Ndufb3 and Ndufb4.
- 5 H+ [mitochondrion] + NADH [mitochondrion] + 0.035276 prot_A0A087WQR0 [cytoplasm] + 0.0733448 prot_A0A0A6YW30 [cytoplasm] + 0.0482787 prot_A0A0R4J275 [cytoplasm] + 0.0419321 prot_Q4VAE8 [cytoplasm] + 0.0418444 prot_Q9CQZ5 [cytoplasm] + 0.0320124 prot_Q9CQZ6 [cytoplasm] + 0.0129287 prot_Q9EPK3 [cytoplasm] + Ubiquinone-10 [mitochondrion] => 4 H+ [inner mitochondrial compartment] + NAD+ [mitochondrion] + Ubiquinol-10 [mitochondrion]. NADH2 u10mi, encoded by Ndufb9 and Ndufs2 and Ndufs1 and Ndufa6 and Ndufa12 and Ndufb3 and Ndufb4.
- 5 H+ [mitochondrion] + NADH [mitochondrion] + Ubiquinone-10 [mitochondrion] => 4 H+ [inner mitochondrial compartment] + NAD+ [mitochondrion] + Ubiquinol-10 [mitochondrion]. NADH2 u10mi, encoded by Ndufb4c.
- 5 H+ [mitochondrion] + NADH [mitochondrion] + Ubiquinone-10 [mitochondrion] => 4 H+ [inner mitochondrial compartment] + NAD+ [mitochondrion] + Ubiquinol-10 [mitochondrion]. NADH2 u10mi, encoded by Ndufb4b and Ndufs6 and Ndufc2 and Ndufa3 and Ndufs7 and Ndufa1 and Ndufs8 and Ndufc1 and Ndufa10 and Ndufs5 and mt-Nd3 and Ndufb10 and Ndufs3 and Tusc3 and mt-Nd6 and Ndufb6 and mt-Nd4l and Ndufb1 and Ndufa7 and Ndufv1 and Ndufa5 and mt-Nd4 and Coxfa4 and Ndufa13 and Ndufb8 and Ndufa9 and Ndufb5 and Ndufa11 and Ndufs4 and Ndufb7 and mt-Nd2 and Ndufa2 and Ndufa8 and Ndufb2 and Ndufab1 and mt-Nd1 and Ndufv3 and Ndufv2 and mt-Nd5.
- 5 H+ [mitochondrion] + NADH [mitochondrion] + 0.035276 prot_A0A087WQR0 [cytoplasm] + 0.0733448 prot_A0A0A6YW30 [cytoplasm] + 0.0482787 prot_A0A0R4J275 [cytoplasm] + 0.0419321 prot_Q4VAE8 [cytoplasm] + 0.0418444 prot_Q9CQZ5 [cytoplasm] + 0.0320124 prot_Q9CQZ6 [cytoplasm] + 0.0129287 prot_Q9EPK3 [cytoplasm] + Ubiquinone-10 [mitochondrion] => 4 H+ [inner mitochondrial compartment] + NAD+ [mitochondrion] + Ubiquinol-10 [mitochondrion]. NADH2 u10mi, encoded by Ndufb9 and Ndufs2 and Ndufs1 and Ndufa12 and Ndufa6 and Ndufb3 and Ndufb4.
- 5 H+ [mitochondrion] + NADH [mitochondrion] + Ubiquinone-10 [mitochondrion] => 4 H+ [inner mitochondrial compartment] + NAD+ [mitochondrion] + Ubiquinol-10 [mitochondrion]. NADH2 u10mi, encoded by Ndufb4c.
- 5 H+ [mitochondrion] + NADH [mitochondrion] + Ubiquinone-10 [mitochondrion] => 4 H+ [inner mitochondrial compartment] + NAD+ [mitochondrion] + Ubiquinol-10 [mitochondrion]. NADH2 u10mi, encoded by Ndufb4b and Ndufs6 and Ndufa3 and Ndufc2 and Ndufa1 and Ndufs7 and Ndufs8 and Ndufc1 and Ndufv3 and Ndufa10 and Ndufs5 and Ndufb10 and mt-Nd3 and Ndufs3 and Tusc3 and mt-Nd6 and mt-Nd4l and Ndufb6 and Ndufb1 and Ndufa7 and Ndufv1 and Ndufa5 and mt-Nd4 and Coxfa4 and Ndufa13 and Ndufb8 and Ndufa9 and Ndufa11 and Ndufb5 and Ndufs4 and Ndufb7 and mt-Nd2 and Ndufa2 and Ndufa8 and Ndufb2 and Ndufab1 and mt-Nd1 and mt-Nd5 and Ndufv2.
- 5 H+ [mitochondrion] + NADH [mitochondrion] + 0.035276 prot_A0A087WQR0 [cytoplasm] + 0.0733448 prot_A0A0A6YW30 [cytoplasm] + 0.0482787 prot_A0A0R4J275 [cytoplasm] + 0.0419321 prot_Q4VAE8 [cytoplasm] + 0.0418444 prot_Q9CQZ5 [cytoplasm] + 0.0320124 prot_Q9CQZ6 [cytoplasm] + 0.0129287 prot_Q9EPK3 [cytoplasm] + Ubiquinone-10 [mitochondrion] => 4 H+ [inner mitochondrial compartment] + NAD+ [mitochondrion] + Ubiquinol-10 [mitochondrion]. NADH2 u10mi, encoded by Ndufb9 and Ndufs2 and Ndufs1 and Ndufa12 and Ndufa6 and Ndufb3 and Ndufb4.
- 5 H+ [mitochondrion] + NADH [mitochondrion] + Ubiquinone-10 [mitochondrion] => 4 H+ [inner mitochondrial compartment] + NAD+ [mitochondrion] + Ubiquinol-10 [mitochondrion]. NADH2 u10mi, encoded by Ndufb4c.
- 5 H+ [mitochondrion] + NADH [mitochondrion] + Ubiquinone-10 [mitochondrion] => 4 H+ [inner mitochondrial compartment] + NAD+ [mitochondrion] + Ubiquinol-10 [mitochondrion]. NADH2 u10mi, encoded by Ndufb4b and Ndufs6 and Ndufa3 and Ndufc2 and Ndufs7 and Ndufa1 and Ndufs8 and Ndufb6 and Ndufc1 and Ndufv3 and Ndufa10 and Ndufs5 and mt-Nd3 and Ndufb10 and Ndufs3 and Tusc3 and mt-Nd6 and mt-Nd4l and Ndufb1 and Ndufa7 and Ndufv1 and Ndufa5 and mt-Nd4 and Coxfa4 and Ndufa13 and Ndufb8 and Ndufa9 and Ndufa11 and Ndufb5 and Ndufs4 and Ndufb7 and mt-Nd2 and Ndufa2 and Ndufa8 and Ndufb2 and mt-Nd1 and Ndufab1 and Ndufv2 and mt-Nd5.
- 5 H+ [mitochondrion] + NADH [mitochondrion] + 0.035276 prot_A0A087WQR0 [cytoplasm] + 0.0733448 prot_A0A0A6YW30 [cytoplasm] + 0.0482787 prot_A0A0R4J275 [cytoplasm] + 0.0419321 prot_Q4VAE8 [cytoplasm] + 0.0418444 prot_Q9CQZ5 [cytoplasm] + 0.0320124 prot_Q9CQZ6 [cytoplasm] + 0.0129287 prot_Q9EPK3 [cytoplasm] + Ubiquinone-10 [mitochondrion] => 4 H+ [inner mitochondrial compartment] + NAD+ [mitochondrion] + Ubiquinol-10 [mitochondrion]. NADH2 u10mi, encoded by Ndufb9 and Ndufs2 and Ndufs1 and Ndufa6 and Ndufa12 and Ndufb3 and Ndufb4.
- 5 H+ [mitochondrion] + NADH [mitochondrion] + Ubiquinone-10 [mitochondrion] => 4 H+ [inner mitochondrial compartment] + NAD+ [mitochondrion] + Ubiquinol-10 [mitochondrion]. NADH2 u10mi, encoded by Ndufb4c.
- 5 H+ [mitochondrion] + NADH [mitochondrion] + Ubiquinone-10 [mitochondrion] => 4 H+ [inner mitochondrial compartment] + NAD+ [mitochondrion] + Ubiquinol-10 [mitochondrion]. NADH2 u10mi, encoded by Ndufb4c.
- 5 H+ [mitochondrion] + NADH [mitochondrion] + Ubiquinone-10 [mitochondrion] => 4 H+ [inner mitochondrial compartment] + NAD+ [mitochondrion] + Ubiquinol-10 [mitochondrion]. NADH2 u10mi, encoded by Ndufb4b and Ndufs6 and Ndufc2 and Ndufa3 and Ndufa1 and Ndufs7 and Ndufs8 and Tusc3 and Ndufc1 and Ndufa10 and Ndufs5 and mt-Nd3 and Ndufb10 and Ndufs3 and mt-Nd6 and Ndufb6 and mt-Nd4l and Ndufb1 and Ndufa7 and Ndufv1 and Ndufa5 and mt-Nd4 and Coxfa4 and Ndufa13 and Ndufb8 and Ndufa9 and Ndufb5 and Ndufa11 and Ndufs4 and Ndufb7 and mt-Nd2 and Ndufa2 and Ndufa8 and Ndufb2 and mt-Nd1 and Ndufv3 and Ndufab1 and mt-Nd5 and Ndufv2.
- 5 H+ [mitochondrion] + NADH [mitochondrion] + 0.035276 prot_A0A087WQR0 [cytoplasm] + 0.0733448 prot_A0A0A6YW30 [cytoplasm] + 0.0482787 prot_A0A0R4J275 [cytoplasm] + 0.0419321 prot_Q4VAE8 [cytoplasm] + 0.0418444 prot_Q9CQZ5 [cytoplasm] + 0.0320124 prot_Q9CQZ6 [cytoplasm] + 0.0129287 prot_Q9EPK3 [cytoplasm] + Ubiquinone-10 [mitochondrion] => 4 H+ [inner mitochondrial compartment] + NAD+ [mitochondrion] + Ubiquinol-10 [mitochondrion]. NADH2 u10mi, encoded by Ndufb9 and Ndufs2 and Ndufs1 and Ndufa6 and Ndufa12 and Ndufb3 and Ndufb4.
- 5 H+ [mitochondrion] + NADH [mitochondrion] + Ubiquinone-10 [mitochondrion] => 4 H+ [inner mitochondrial compartment] + NAD+ [mitochondrion] + Ubiquinol-10 [mitochondrion]. NADH2 u10mi, encoded by Ndufb4c.
- 5 H+ [mitochondrion] + NADH [mitochondrion] + Ubiquinone-10 [mitochondrion] => 4 H+ [inner mitochondrial compartment] + NAD+ [mitochondrion] + Ubiquinol-10 [mitochondrion]. NADH2 u10mi, encoded by Ndufb4b and Ndufs6 and Ndufc2 and Ndufa3 and Ndufs7 and Ndufa1 and Ndufs8 and Tusc3 and Ndufb6 and Ndufc1 and Ndufv3 and Ndufa10 and Ndufs5 and mt-Nd3 and Ndufb10 and Ndufs3 and mt-Nd6 and mt-Nd4l and Ndufb1 and Ndufa7 and Ndufa5 and Ndufv1 and mt-Nd4 and Coxfa4 and Ndufa13 and Ndufb8 and Ndufa9 and Ndufb5 and Ndufa11 and Ndufs4 and Ndufb7 and mt-Nd2 and Ndufa2 and Ndufa8 and Ndufb2 and Ndufab1 and mt-Nd1 and mt-Nd5 and Ndufv2 and Ndufb11.
- 5 H+ [mitochondrion] + NADH [mitochondrion] + Ubiquinone-10 [mitochondrion] => 4 H+ [inner mitochondrial compartment] + NAD+ [mitochondrion] + Ubiquinol-10 [mitochondrion]. NADH2 u10mi, encoded by Ndufb4b and Ndufs6 and Ndufc2 and Ndufa3 and Ndufa1 and Ndufs7 and Ndufs8 and Ndufb6 and Ndufc1 and Ndufa10 and Ndufs5 and Ndufb10 and mt-Nd3 and Tusc3 and Ndufs3 and mt-Nd6 and mt-Nd4l and Ndufb1 and Ndufa7 and Ndufv1 and Ndufa5 and mt-Nd4 and Coxfa4 and Ndufa13 and Ndufb8 and Ndufa9 and Ndufa11 and Ndufb5 and Ndufs4 and Ndufb7 and mt-Nd2 and Ndufa2 and Ndufa8 and Ndufb2 and mt-Nd1 and Ndufv3 and Ndufab1 and Ndufv2 and mt-Nd5.
- 5 H+ [mitochondrion] + NADH [mitochondrion] + 0.035276 prot_A0A087WQR0 [cytoplasm] + 0.0733448 prot_A0A0A6YW30 [cytoplasm] + 0.0482787 prot_A0A0R4J275 [cytoplasm] + 0.0419321 prot_Q4VAE8 [cytoplasm] + 0.0418444 prot_Q9CQZ5 [cytoplasm] + 0.0320124 prot_Q9CQZ6 [cytoplasm] + 0.0129287 prot_Q9EPK3 [cytoplasm] + Ubiquinone-10 [mitochondrion] => 4 H+ [inner mitochondrial compartment] + NAD+ [mitochondrion] + Ubiquinol-10 [mitochondrion]. NADH2 u10mi, encoded by Ndufb9 and Ndufs2 and Ndufs1 and Ndufa12 and Ndufa6 and Ndufb3 and Ndufb4.
- 5 H+ [mitochondrion] + NADH [mitochondrion] + Ubiquinone-10 [mitochondrion] => 4 H+ [inner mitochondrial compartment] + NAD+ [mitochondrion] + Ubiquinol-10 [mitochondrion]. NADH2 u10mi, encoded by Ndufb4c.
- 5 H+ [mitochondrion] + NADH [mitochondrion] + Ubiquinone-10 [mitochondrion] => 4 H+ [inner mitochondrial compartment] + NAD+ [mitochondrion] + Ubiquinol-10 [mitochondrion]. NADH2 u10mi, encoded by Ndufb4b and Ndufs6 and Ndufa3 and Ndufc2 and Ndufa1 and Ndufs7 and Ndufs8 and Tusc3 and Ndufc1 and Ndufv3 and Ndufa10 and Ndufs5 and Ndufb10 and mt-Nd3 and Ndufs3 and mt-Nd6 and Ndufb6 and mt-Nd4l and Ndufb1 and Ndufa7 and Ndufa5 and Ndufv1 and mt-Nd4 and Coxfa4 and Ndufa13 and Ndufb8 and Ndufa9 and Ndufa11 and Ndufb5 and Ndufs4 and mt-Nd2 and Ndufb7 and Ndufa2 and Ndufa8 and Ndufb2 and Ndufab1 and mt-Nd1 and mt-Nd5 and Ndufv2.
- 5 H+ [mitochondrion] + NADH [mitochondrion] + 0.035276 prot_A0A087WQR0 [cytoplasm] + 0.0733448 prot_A0A0A6YW30 [cytoplasm] + 0.0482787 prot_A0A0R4J275 [cytoplasm] + 0.0419321 prot_Q4VAE8 [cytoplasm] + 0.0418444 prot_Q9CQZ5 [cytoplasm] + 0.0320124 prot_Q9CQZ6 [cytoplasm] + 0.0129287 prot_Q9EPK3 [cytoplasm] + Ubiquinone-10 [mitochondrion] => 4 H+ [inner mitochondrial compartment] + NAD+ [mitochondrion] + Ubiquinol-10 [mitochondrion]. NADH2 u10mi, encoded by Ndufb9 and Ndufs2 and Ndufs1 and Ndufa12 and Ndufa6 and Ndufb3 and Ndufb4.
- 5 H+ [mitochondrion] + NADH [mitochondrion] + Ubiquinone-10 [mitochondrion] => 4 H+ [inner mitochondrial compartment] + NAD+ [mitochondrion] + Ubiquinol-10 [mitochondrion]. NADH2 u10mi, encoded by Ndufb4c.
- 5 H+ [mitochondrion] + NADH [mitochondrion] + Ubiquinone-10 [mitochondrion] => 4 H+ [inner mitochondrial compartment] + NAD+ [mitochondrion] + Ubiquinol-10 [mitochondrion]. NADH2 u10mi, encoded by Ndufb4b and Ndufs6 and Ndufc2 and Ndufa3 and Ndufs7 and Ndufa1 and Ndufs8 and Tusc3 and Ndufb6 and Ndufc1 and Ndufa10 and Ndufs5 and Ndufb10 and mt-Nd3 and Ndufs3 and mt-Nd6 and mt-Nd4l and Ndufb1 and Ndufa7 and Ndufa5 and Ndufv1 and mt-Nd4 and Coxfa4 and Ndufa13 and Ndufb8 and Ndufa9 and Ndufb5 and Ndufa11 and Ndufs4 and mt-Nd2 and Ndufb7 and Ndufa2 and Ndufa8 and Ndufb2 and Ndufv3 and Ndufab1 and mt-Nd1 and mt-Nd5 and Ndufv2.
- H2O + Diphosphate + 0.00144263 prot_Q9D819 => H+ + 2 Orthophosphate in the cytoplasm. Inorganic diphosphatase (EC 3.6.1.1), encoded by Ppa1.
- H2O + Diphosphate + 0.000206677 prot_A0A1B0GR58 => H+ + 2 Orthophosphate in the cytoplasm. Inorganic diphosphatase (EC 3.6.1.1), encoded by Lhpp.
- H2O [mitochondrion] + Diphosphate [mitochondrion] + 0.00168323 prot_Q91VM9 [cytoplasm] => H+ [mitochondrion] + 2 Orthophosphate [mitochondrion]. Inorganic diphosphatase (EC 3.6.1.1), encoded by Ppa2.
- Glycerol 3-Phosphate [cytoplasm] + 0.690941 prot_A2AQR0 [cytoplasm] + Ubiquinone-10 [mitochondrion] => Dihydroxyacetone Phosphate [cytoplasm] + Ubiquinol-10 [mitochondrion]. Sn-Glycerol-3-Phosphate: (Acceptor) 2-Oxidoreductase, encoded by Gpd2.
- 4 Ferrocytochrome C [mitochondrion] + 8 H+ [mitochondrion] + Oxygen [mitochondrion] + 0.000153172 prot_A0A023J5X5 [cytoplasm] + 3.66397e-05 prot_A0A0A6YVR0 [cytoplasm] + 3.76047e-06 prot_A0A0G2JDA6 [cytoplasm] + 6.33638e-05 prot_A0A2R8VHK1 [cytoplasm] + 1.65354e-05 prot_A0A494B971 [cytoplasm] + 6.92848e-05 prot_A2RSV8 [cytoplasm] + 2.84128e-05 prot_A6H666 [cytoplasm] + 2.0381e-05 prot_B8JJA9 [cytoplasm] + 1.5911e-05 prot_I7HPX6 [cytoplasm] + 5.71201e-05 prot_P12787 [cytoplasm] + 3.81332e-05 prot_P43023 [cytoplasm] + 4.38201e-05 prot_P43024 [cytoplasm] + 3.29608e-05 prot_P48771 [cytoplasm] + 3.5728e-05 prot_P56391 [cytoplasm] + 3.19675e-05 prot_P56393 [cytoplasm] + 3.70193e-05 prot_P99028 [cytoplasm] + 0.000187456 prot_Q3THM1 [cytoplasm] + 1.40202e-05 prot_Q3UJV6 [cytoplasm] + 2.64155e-05 prot_Q5NCJ9 [cytoplasm] + 4.81091e-05 prot_Q9CQB4 [cytoplasm] + 0.000104186 prot_Q9CR68 [cytoplasm] + 3.3493e-05 prot_Q9D2H1 [cytoplasm] + 0.000171119 prot_Q9DB77 [cytoplasm] => 4 Ferricytochrome C [mitochondrion] + 2 H2O [mitochondrion] + 4 H+ [inner mitochondrial compartment]. CYOOm2i, encoded by Uqcrc1 and Uqcrh and mt-Cytb and Uqcr11 and Uqcr10 and Uqcrc2 and Cyc1 and Uqcrfs1 and Uqcrq and Uqcrb and Cox6a1 and Cox7a2 and Cox6b1 and Cox7c and Cox4i1 and Cox7b and Cox5b and Cox6a2 and Cox6c and Cox7b2 and Cox8a and Cox5a and Cox8c.
- 2 Ferricytochrome C [mitochondrion] + 2 H+ [mitochondrion] + 0.0398962 prot_A0A023J5X5 [cytoplasm] + 0.0165042 prot_A0A2R8VHK1 [cytoplasm] + 0.00414431 prot_I7HPX6 [cytoplasm] + 0.00964233 prot_P99028 [cytoplasm] + 0.0488261 prot_Q3THM1 [cytoplasm] + 0.0036518 prot_Q3UJV6 [cytoplasm] + 0.00688038 prot_Q5NCJ9 [cytoplasm] + 0.0125309 prot_Q9CQB4 [cytoplasm] + 0.0271371 prot_Q9CR68 [cytoplasm] + 0.0445709 prot_Q9DB77 [cytoplasm] + Ubiquinol-10 [mitochondrion] => 2 Ferrocytochrome C [mitochondrion] + 4 H+ [inner mitochondrial compartment] + Ubiquinone-10 [mitochondrion]. CYOR u10mi, encoded by Uqcrc1 and Uqcrh and mt-Cytb and Uqcr10 and Uqcr11 and Uqcrc2 and Uqcrfs1 and Cyc1 and Uqcrq and Uqcrb.
- 4 Ferrocytochrome C [mitochondrion] + 8 H+ [mitochondrion] + Oxygen [mitochondrion] + 0.000153172 prot_A0A023J5X5 [cytoplasm] + 3.66397e-05 prot_A0A0A6YVR0 [cytoplasm] + 3.76047e-06 prot_A0A0G2JDA6 [cytoplasm] + 6.33638e-05 prot_A0A2R8VHK1 [cytoplasm] + 1.65354e-05 prot_A0A494B971 [cytoplasm] + 6.92848e-05 prot_A2RSV8 [cytoplasm] + 2.84128e-05 prot_A6H666 [cytoplasm] + 2.0381e-05 prot_B8JJA9 [cytoplasm] + 1.5911e-05 prot_I7HPX6 [cytoplasm] + 5.71201e-05 prot_P12787 [cytoplasm] + 3.81332e-05 prot_P43023 [cytoplasm] + 4.38201e-05 prot_P43024 [cytoplasm] + 3.29608e-05 prot_P48771 [cytoplasm] + 3.5728e-05 prot_P56391 [cytoplasm] + 3.19675e-05 prot_P56393 [cytoplasm] + 3.70193e-05 prot_P99028 [cytoplasm] + 0.000187456 prot_Q3THM1 [cytoplasm] + 1.40202e-05 prot_Q3UJV6 [cytoplasm] + 2.64155e-05 prot_Q5NCJ9 [cytoplasm] + 4.81091e-05 prot_Q9CQB4 [cytoplasm] + 0.000104186 prot_Q9CR68 [cytoplasm] + 3.3493e-05 prot_Q9D2H1 [cytoplasm] + 0.000171119 prot_Q9DB77 [cytoplasm] => 4 Ferricytochrome C [mitochondrion] + 2 H2O [mitochondrion] + 4 H+ [inner mitochondrial compartment]. CYOOm2i, encoded by Uqcrc1 and Uqcrh and Uqcr10 and Uqcr11 and mt-Cytb and Uqcrc2 and Uqcrfs1 and Cyc1 and Uqcrq and Uqcrb and Cox6a1 and Cox7a2 and Cox6b1 and Cox7c and Cox4i1 and Cox7b and Cox5b and Cox6a2 and Cox6c and Cox7b2 and Cox8a and Cox5a and Cox8c.
- 2 Ferricytochrome C [mitochondrion] + 2 H+ [mitochondrion] + 0.0398962 prot_A0A023J5X5 [cytoplasm] + 0.0165042 prot_A0A2R8VHK1 [cytoplasm] + 0.00414431 prot_I7HPX6 [cytoplasm] + 0.00964233 prot_P99028 [cytoplasm] + 0.0488261 prot_Q3THM1 [cytoplasm] + 0.0036518 prot_Q3UJV6 [cytoplasm] + 0.00688038 prot_Q5NCJ9 [cytoplasm] + 0.0125309 prot_Q9CQB4 [cytoplasm] + 0.0271371 prot_Q9CR68 [cytoplasm] + 0.0445709 prot_Q9DB77 [cytoplasm] + Ubiquinol-10 [mitochondrion] => 2 Ferrocytochrome C [mitochondrion] + 4 H+ [inner mitochondrial compartment] + Ubiquinone-10 [mitochondrion]. CYOR u10mi, encoded by Uqcrc1 and Uqcrh and mt-Cytb and Uqcr10 and Uqcr11 and Uqcrc2 and Cyc1 and Uqcrfs1 and Uqcrq and Uqcrb.
- 4 Ferrocytochrome C [mitochondrion] + 7.92 H+ [mitochondrion] + Oxygen [mitochondrion] + 9.22591e-05 prot_A0A023J5Y1 [cytoplasm] + 0.000201774 prot_A0A023J612 [cytoplasm] + 0.000106155 prot_A0A023J622 [cytoplasm] + 3.66397e-05 prot_A0A0A6YVR0 [cytoplasm] + 3.76047e-06 prot_A0A0G2JDA6 [cytoplasm] + 3.48624e-05 prot_A0A140LIU4 [cytoplasm] + 1.65354e-05 prot_A0A494B971 [cytoplasm] + 6.92848e-05 prot_A2RSV8 [cytoplasm] + 2.84128e-05 prot_A6H666 [cytoplasm] + 2.0381e-05 prot_B8JJA9 [cytoplasm] + 5.29055e-05 prot_E9PZS8 [cytoplasm] + 5.71201e-05 prot_P12787 [cytoplasm] + 3.81332e-05 prot_P43023 [cytoplasm] + 4.38201e-05 prot_P43024 [cytoplasm] + 3.29608e-05 prot_P48771 [cytoplasm] + 3.5728e-05 prot_P56391 [cytoplasm] + 3.19675e-05 prot_P56393 [cytoplasm] + 3.73244e-05 prot_Q059Q8 [cytoplasm] + 7.1683e-05 prot_Q91W29 [cytoplasm] + 3.3493e-05 prot_Q9D2H1 [cytoplasm] => 4 Ferricytochrome C [mitochondrion] + 1.96 H2O [mitochondrion] + 4 H+ [inner mitochondrial compartment] + 0.02 Superoxide [mitochondrion]. CYOOm3i, encoded by Cox8a and Cox7a2 and Cox5b and Cox4i1 and Cox8c and Cox7a2l and Cox7c and mt-Co1 and Cox7b and Cox6a2 and Cox6c and mt-Co2 and Cox5a and Cox6b2 and mt-Co3 and Cox7b2 and Cox7a1 and Cox6b1 and Cox4i2 and Cox6a1.

Genes: Atp5pb, Atp5mc1, Atp5pf, Atp5me, Nsf, Atp5mg, Atp5mf, Atp5pd, Atp5mc3, Atp5mc2, Atp5f1a, Atp5f1b, Atp5f1c, Atp5f1d, Atp5f1e, Dmac2l, Atp5po, Uqcrc1, Uqcrh, mt-Cytb, Uqcr11, Uqcr10, Uqcrc2, Cyc1, Uqcrfs1, Uqcrq, Uqcrb, Cox6a1, Cox7a2, Cox6b1, Cox7c, Cox4i1, Cox7b, Cox5b, Cox6a2, Cox6c, Cox7b2, Cox8a, Cox5a, Cox8c, Cox7a2l, mt-Co1, mt-Co2, Cox6b2, mt-Co3, Cox7a1, Cox4i2, Etfdh, Etfb, Etfa, Ndufb9, Ndufs2, Ndufs1, Ndufa6, Ndufa12, Ndufb3, Ndufb4, Ndufb4c, Ndufb4b, Ndufs6, Ndufc2, Ndufa3, Ndufs7, Ndufa1, Ndufs8, Ndufc1, Ndufa10, Ndufs5, mt-Nd3, Ndufb10, Ndufs3, Tusc3, mt-Nd6, Ndufb6, mt-Nd4l, Ndufb1, Ndufa7, Ndufv1, Ndufa5, mt-Nd4, Coxfa4, Ndufa13, Ndufb8, Ndufa9, Ndufb5, Ndufa11, Ndufs4, Ndufb7, mt-Nd2, Ndufa2, Ndufa8, Ndufb2, Ndufab1, mt-Nd1, Ndufv3, Ndufv2, mt-Nd5, Ndufb11, Ppa1, Lhpp, Ppa2, Gpd2